One subsystem of 1496.32061.PATRIC.KEGGprot.bhi (csbl/cdifficile_diet_interactions), a genome-scale metabolic model of an organism or community that the file does not name: 8 reactions and 9 genes.
The model file names no subsystems; reactions are grouped by the subsystem or pathway that their identifiers have in BiGG, VMH, KEGG or MetaCyc, so a group may be only a fragment of its pathway.
The model names genes by KEGG entries, such as dsf:UWK_01734. These are probably homologs, not this organism's own genes.

reaction | equation | compartment | EC | gene rule | PMID
Udp-N-Acetylmuramoyl-L-Alanyl-D-Glutamyl-L-Lysine:Alanyl-D-Alanine Ligase (Adp-Forming) | UDP-N-acetylmuramoyl-L-alanyl-D-glutamyl-L-lysine + ATP + Ala-Ala <-> UDP-N-acetylmuramoyl-L-alanyl-D-glutamyl-L-lysyl-D-alanyl-D-alanine + ADP + Phosphate + H+ | cytosol | 6.3.2.10 | dsf:UWK_01734 or thu:AC731_011185 or halk:CUU95_12670 or cdc:CD196_2496 | -
Undecaprenyl-diphosphate phosphohydrolase | Bactoprenyl diphosphate + H2O -> Phosphate + 2 H+ + Undecaprenylphosphate | cytosol | 3.6.1.27 | cdc:CD196_2774 or cdc:CD196_1195 | -
Udpmurac(Oyl-L-Ala-D-Gamma-Glu-L-Lys-D-Ala-D-Ala):Undecaprenyl-Phosphate Phospho-N-Acetylmuramoyl-Pentapeptide-Transferase | Undecaprenylphosphate + UDPMurAc(oyl-L-Ala-D-gamma-Glu-L-Lys-D-Ala-D-Ala) <-> MurAc(oyl-L-Ala-D-gamma-Glu-L-Lys-D-Ala-D-Ala)-diphospho- undecaprenol + UMP | cytosol | 2.7.8.13 | pdc:CDIF630_02908 | -
Udp-N-Acetylmuramoyl-L-Alanyl-Gamma-D-Glutamyl-Meso-2,6-Diaminopimeloyl-D-Alanyl-D-Alanine:Undecaprenyl-Phosphate Phospho-N-Acetylmuramoyl-Pentapeptide-Transferase | Undecaprenylphosphate + UDP-N-acetylmuramoyl-L-alanyl-D-glutamyl-6-carboxy-L-lysyl-D-alanyl- D-alanine <-> Undecaprenyl-diphospho-N-acetylmuramoyl-L-alanyl-D-glutamyl-meso-2-6-diaminopimeloyl-D-alanyl-D-alanine + UMP | cytosol | 2.7.8.13 | pdc:CDIF630_02908 | -
Udp-N-Acetyl-D-Glucosamine:Undecaprenyl-Diphospho-N-Acetylmuramoyl-L-Alanyl-Gamma-D-Glutamyl-Meso-2,6-Diaminopimeloyl-D-Alanyl-D-Alanine 4-Beta-N-Acetylglucosaminlytransferase | Undecaprenyl-diphospho-N-acetylmuramoyl-L-alanyl-D-glutamyl-meso-2-6-diaminopimeloyl-D-alanyl-D-alanine + UDP-N-acetylglucosamine <-> Undecaprenyl-diphospho-N-acetylmuramoyl--N-acetylglucosamine-L-ala-D-glu-meso-2-6-diaminopimeloyl-D-ala-D-ala + UDP | cytosol | 2.4.1.227 | lxy:O159_16300 or pdc:CDIF630_02905 | -
Udp-N-Acetyl-D-Glucosamine:N-Acetyl-Alpha-D-Muramyl(Oyl-L-Ala-Gamma-D-Glu-L-Lys-D-Ala-D-Ala)-Diphosphoundecaprenol 4-Beta-N-Acetylglucosaminlytransferase | UDP-N-acetylglucosamine + MurAc(oyl-L-Ala-D-gamma-Glu-L-Lys-D-Ala-D-Ala)-diphospho- undecaprenol <-> Undecaprenyl-diphospho-N-acetylmuramoyl-(N-acetylglucosamine)-L-alanyl-gamma-D-glutamyl-L-lysyl-D-alanyl-D-alanine + UDP | cytosol | 2.4.1.227 | lxy:O159_16300 or pdc:CDIF630_02905 | -
UDP-N-acetylmuramoyl-L-alanyl-D-glutamate:L-lysine ligase | ATP + L-Lysine + UDP-N-acetylmuramoyl-L-alanyl-D-glutamate -> UDP-N-acetylmuramoyl-L-alanyl-gamma-D-glutamyl-L-lysine + ADP + Phosphate + H+ | cytosol | 6.3.2.7 | - | -
UDP-N-acetylmuramoyl-L-alanyl-D-glutamyl-L-lysine:alanyl-D-alanine | ATP + Ala-Ala + UDP-N-acetylmuramoyl-L-alanyl-gamma-D-glutamyl-L-lysine -> UDPMurAc(oyl-L-Ala-D-gamma-Glu-L-Lys-D-Ala-D-Ala) + ADP + Phosphate + H+ | cytosol | 6.3.2.10 | - | -

Genes: dsf:UWK_01734, thu:AC731_011185, halk:CUU95_12670, cdc:CD196_2496, pdc:CDIF630_02908, lxy:O159_16300, pdc:CDIF630_02905, cdc:CD196_2774, cdc:CD196_1195

Subsystem: Peptidoglycan biosynthesis